A KEGG organism pathway
Organism: Acinetobacter sp. LUNF3 (Prokaryotes > Bacteria > other Gammaproteobacteria > Acinetobacter)
Derived from the reference map by orthology, which does not show that the pathway is active here.
Only part of this genome's gene assignments is listed here.

## Interactions and regulation (reference wiring, genes placed by orthology)
- Key: -> activation, -| inhibition, => induced expression, =| repressed expression, --- binding, -+- dissociation, ..> indirect effect, -/- lost interaction, ... state change.
- Sulfate/Thiosulfate is linked to cysT (relation type not given)
- Orthophosphate is linked to the complex of pstA + pstC (relation type not given)
- L-Lysine/L-Arginine/L-Ornithine is linked to hisQ (relation type not given)
- L-Histidine is linked to hisQ (relation type not given)
- Molybdate is linked to modA (relation type not given)
- Lipopolysaccharide is linked to the complex of lptB + lptG + lptF (relation type not given)
- D-Methionine is linked to MN200_10230 [metI] (relation type not given)
- Urea is linked to the complex of urtE + urtD + urtC + urtB + urtA (relation type not given)
- Phospholipid is linked to the complex of mlaE + MN200_14280 [mlaC] (relation type not given)
- Zinc cation is linked to the complex of znuC + znuB (relation type not given)

## Genes
- modA (MN200_11155): molybdate transport system substrate-binding protein [K02020]
- pstC (MN200_06840): phosphate transport system permease protein [K02037]
- pstA (MN200_06845): phosphate transport system permease protein [K02038]
- cysT (MN200_06270): sulfate/thiosulfate transport system permease protein [K02046]
- mlaE (MN200_14290): phospholipid/cholesterol/gamma-HCH transport system permease protein [K02066]
- MN200_10230: ABC transporter permease [K02072]
- lptB (MN200_10300): lipopolysaccharide export system ATP-binding protein [K06861; EC 7.5.2.5]
- lptF (MN200_01325): lipopolysaccharide export system permease protein [K07091]
- MN200_14280: ABC transporter substrate-binding protein [K07323]
- znuB (MN200_00770): zinc transport system permease protein [K09816]
- znuC (MN200_00775): zinc transport system ATP-binding protein [K09817; EC 7.2.2.20]
- hisQ (MN200_15745): histidine transport system permease protein [K10016]
- lptG (MN200_01330): lipopolysaccharide export system permease protein [K11720]
- urtA (MN200_15590): urea transport system substrate-binding protein [K11959]
- urtB (MN200_15585): urea transport system permease protein [K11960]
- urtC (MN200_15580): urea transport system permease protein [K11961]
- urtD (MN200_15575): urea transport system ATP-binding protein [K11962]
- urtE (MN200_15570): urea transport system ATP-binding protein [K11963]
- yejB (MN200_05785): microcin C transport system permease protein [K13894]

This pathway is ABC transporters - Acinetobacter sp. LUNF3.
KEGG pathway acif02010
Class: Environmental Information Processing > Membrane transport

The ATP-binding cassette (ABC) transporters form one of the largest known protein families, and are widespread in bacteria, archaea, and eukaryotes. They couple ATP hydrolysis to active transport of a wide variety of substrates such as ions, sugars, lipids, sterols, peptides, proteins, and drugs. The structure of a prokaryotic ABC transporter usually consists of three components; typically two integral membrane proteins each having six transmembrane segments, two peripheral proteins that bind and hydrolyze ATP, and a periplasmic (or lipoprotein) substrate-binding protein. Many of the genes for the three components form operons as in fact observed in many bacterial and archaeal genomes. On the other hand, in a typical eukaryotic ABC transporter, the membrane spanning protein and the ATP-binding protein are fused, forming a multi-domain protein with the membrane-spanning domain (MSD) and the nucleotide-binding domain (NBD).
